Glycolysis / Gluconeogenesis in an organism or community that the file does not name
Subsystem of model_Cparapsilosis_Clean (Jeong-Ih-Shin/polymicrobial-otitis-gem), a genome-scale metabolic model of an organism or community that the file does not name. It holds 26 reactions and 36 genes.

- C00631_2-Phospho-D-glycerate <=> C00074_Phosphoenolpyruvate + C00001 in the cytoplasmic. 2-Phospho-D-glycerate <=> Phosphoenolpyruvate + H2O (EC 4.2.1.11), encoded by CPAR2_207210 or CPAR2_207000.
- C00118_D-Glyceraldehyde 3-phosphate + C00006_NADP+ + C00001 => C00005_NADPH + C00080_H+ + C00197_3-Phospho-D-glycerate in the cytoplasmic. D-Glyceraldehyde 3-phosphate + NADP+ + H2O => 3-Phospho-D-glycerate + NADPH + H+ (EC 1.2.1.90), no gene assigned.
- C00003_NAD+ + C00469_Ethanol <=> C00004_NADH + C00084_Acetaldehyde + C00080_H+ in the cytoplasmic. Ethanol + NAD+ <=> Acetaldehyde + NADH + H+ (EC 1.1.1.1, 1.1.1.71), encoded by CPAR2_502580 or CPAR2_601950 or CPAR2_804750 or CPAR2_501780.
- C00118_D-Glyceraldehyde 3-phosphate + C00003_NAD+ + C00009_Orthophosphate <=> C00004_NADH + C00080_H+ + C00236_3-Phospho-D-glyceroyl phosphate in the cytoplasmic. D-Glyceraldehyde 3-phosphate + Orthophosphate + NAD+ <=> 3-Phospho-D-glyceroyl phosphate + NADH + H+ (EC 1.2.1.59, 1.2.1.12), encoded by CPAR2_808670.
- C00002_ATP + C00197_3-Phospho-D-glycerate <=> C00008_ADP + C00236_3-Phospho-D-glyceroyl phosphate in the cytoplasmic. ATP + 3-Phospho-D-glycerate <=> ADP + 3-Phospho-D-glyceroyl phosphate (EC 2.7.2.3), encoded by CPAR2_602950.
- C00008_ADP + C00074_Phosphoenolpyruvate => C00002_ATP + C00022_Pyruvate in the cytoplasmic. ADP + Phosphoenolpyruvate => ATP + Pyruvate (EC 2.7.1.40), encoded by CPAR2_209240.
- C00002_ATP + C00221_beta-D-Glucose => C01172_beta-D-Glucose 6-phosphate + C00008_ADP in the cytoplasmic. ATP + beta-D-Glucose => ADP + beta-D-Glucose 6-phosphate (EC 2.7.1.2, 2.7.1.1), encoded by CPAR2_204260 or CPAR2_206020 or CPAR2_700080.
- C00668_alpha-D-Glucose 6-phosphate <=> C01172_beta-D-Glucose 6-phosphate in the cytoplasmic. alpha-D-Glucose 6-phosphate <=> beta-D-Glucose 6-phosphate (EC 5.3.1.9, 5.1.3.15), encoded by CPAR2_204880 or CPAR2_302570.
- C01172_beta-D-Glucose 6-phosphate <=> C05345_beta-D-Fructose 6-phosphate in the cytoplasmic. beta-D-Glucose 6-phosphate <=> beta-D-Fructose 6-phosphate (EC 5.3.1.9), encoded by CPAR2_204880.
- C00002_ATP + C05345_beta-D-Fructose 6-phosphate => C05378_beta-D-Fructose 1,6-bisphosphate + C00008_ADP in the cytoplasmic. ATP + beta-D-Fructose 6-phosphate => ADP + beta-D-Fructose 1,6-bisphosphate (EC 2.7.1.11), encoded by CPAR2_703030 or CPAR2_101070.
- C05378_beta-D-Fructose 1,6-bisphosphate <=> C00111_Glycerone phosphate + C00118_D-Glyceraldehyde 3-phosphate in the cytoplasmic. beta-D-Fructose 1,6-bisphosphate <=> Glycerone phosphate + D-Glyceraldehyde 3-phosphate (EC 4.1.2.13), encoded by CPAR2_401230.
- C00118_D-Glyceraldehyde 3-phosphate <=> C00111_Glycerone phosphate in the cytoplasmic. D-Glyceraldehyde 3-phosphate <=> Glycerone phosphate (EC 2.4.1.205), no gene assigned.
- C05378_beta-D-Fructose 1,6-bisphosphate + C00001 => C05345_beta-D-Fructose 6-phosphate + C00009_Orthophosphate in the cytoplasmic. beta-D-Fructose 1,6-bisphosphate + H2O => beta-D-Fructose 6-phosphate + Orthophosphate (EC 3.1.3.11), encoded by CPAR2_808060.
- C00668_alpha-D-Glucose 6-phosphate <=> C05345_beta-D-Fructose 6-phosphate in the cytoplasmic. alpha-D-Glucose 6-phosphate <=> beta-D-Fructose 6-phosphate (EC 5.3.1.9), encoded by CPAR2_204880.
- C00036_Oxaloacetate + C00002_ATP => C00008_ADP + C00074_Phosphoenolpyruvate + C00011 in the cytoplasmic. ATP + Oxaloacetate => ADP + Phosphoenolpyruvate + CO2 (EC 5.1.1.24), no gene assigned.
- C00002_ATP + C00010_CoA + C00033_Acetate => C00024_Acetyl-CoA + C00020_AMP + C00013_Diphosphate in the cytoplasmic. ATP + Acetate + CoA => AMP + Diphosphate + Acetyl-CoA (EC 6.2.1.1), encoded by CPAR2_405810 or CPAR2_106960.
- C00267_alpha-D-Glucose + C00002_ATP => C00008_ADP + C00668_alpha-D-Glucose 6-phosphate in the cytoplasmic. ATP + alpha-D-Glucose => ADP + alpha-D-Glucose 6-phosphate (EC 2.7.1.2, 2.7.1.1), encoded by CPAR2_204260 or CPAR2_700080 or CPAR2_206020.
- C00103_D-Glucose 1-phosphate <=> C00668_alpha-D-Glucose 6-phosphate in the cytoplasmic. D-Glucose 1-phosphate <=> alpha-D-Glucose 6-phosphate (EC 5.4.2.2, 5.4.2.5), encoded by CPAR2_807930 or CPAR2_800220.
- C00068_Thiamin diphosphate + C00022_Pyruvate => C05125_2-(alpha-Hydroxyethyl)thiamine diphosphate + C00011 in the cytoplasmic. Pyruvate + Thiamin diphosphate => 2-(alpha-Hydroxyethyl)thiamine diphosphate + CO2 (EC 4.1.1.1), encoded by CPAR2_405780 or CPAR2_501020.
- C05125_2-(alpha-Hydroxyethyl)thiamine diphosphate => C00068_Thiamin diphosphate + C00084_Acetaldehyde in the cytoplasmic. 2-(alpha-Hydroxyethyl)thiamine diphosphate => Acetaldehyde + Thiamin diphosphate (EC 4.1.1.1), encoded by CPAR2_501020 or CPAR2_405780.
- C00084_Acetaldehyde + C00003_NAD+ + C00001 => C00004_NADH + C00080_H+ + C00033_Acetate in the cytoplasmic. Acetaldehyde + NAD+ + H2O => Acetate + NADH + H+ (EC 1.2.1.5, 1.2.1.3), encoded by CPAR2_109500 or CPAR2_108810 or CPAR2_702980 or CPAR2_203980 or CPAR2_212210 or CPAR2_203980.
- C00084_Acetaldehyde + C00006_NADP+ + C00001 => C00005_NADPH + C00080_H+ + C00033_Acetate in the cytoplasmic. Acetaldehyde + NADP+ + H2O => Acetate + NADPH + H+ (EC 1.2.1.4, 1.2.1.5), encoded by CPAR2_212210 or CPAR2_108810 or CPAR2_203980.
- C00631_2-Phospho-D-glycerate <=> C00197_3-Phospho-D-glycerate in the cytoplasmic. 2-Phospho-D-glycerate <=> 3-Phospho-D-glycerate (EC 5.4.2.12, 5.4.2.11), encoded by CPAR2_106980 or CPAR2_211810.
- C00022_Pyruvate + C00068_Thiamin diphosphate => C00011 + C05125_2-(alpha-Hydroxyethyl)thiamine diphosphate in the mitochondria. Pyruvate + Thiamin diphosphate => 2-(alpha-Hydroxyethyl)thiamine diphosphate + CO2 (EC 1.2.4.1), encoded by CPAR2_402950 or CPAR2_500040.
- C00267_alpha-D-Glucose <=> C00221_beta-D-Glucose in the cytoplasmic. alpha-D-Glucose <=> beta-D-Glucose (EC 5.1.3.3), encoded by CPAR2_106140.
- C00006_NADP+ + C00469_Ethanol => C00005_NADPH + C00084_Acetaldehyde + C00080_H+ in the cytoplasmic. Acetaldehyde + NADPH + H+ => Ethanol + NADP+ (EC 1.1.1.2), encoded by CPAR2_103840 or CPAR2_800970.

Genes: CPAR2_207210, CPAR2_207000, CPAR2_204880, CPAR2_302570, CPAR2_204260, CPAR2_206020, CPAR2_700080, CPAR2_402950, CPAR2_500040, CPAR2_703030, CPAR2_101070, CPAR2_405780, CPAR2_501020, CPAR2_502580, CPAR2_601950, CPAR2_804750, CPAR2_501780, CPAR2_401230, CPAR2_109500, CPAR2_108810, CPAR2_702980, CPAR2_203980, CPAR2_212210, CPAR2_106980, CPAR2_211810, CPAR2_106140, CPAR2_103840, CPAR2_800970, CPAR2_405810, CPAR2_106960, CPAR2_602950, CPAR2_807930, CPAR2_800220, CPAR2_209240, CPAR2_808060, CPAR2_808670